One subsystem of SRR9206083.asm1 (Gibbons-Lab/2021_microbiome_course_data), a genome-scale metabolic model of an organism or community that the file does not name: 15 reactions and 18 genes.
The model file names no subsystems; reactions are grouped by the subsystem or pathway that their identifiers have in BiGG, VMH, KEGG or MetaCyc, so a group may be only a fragment of its pathway.

1. Glucose 6-phosphate dehydrogenase, EC 1.1.1.363, 1.1.1.49
   D-Glucose 6-phosphate + NADP+ ⇌ 6-phospho-D-glucono-1,5-lactone + H+ + NADPH  (cytosol)
   Genes: k141_83_53
   Rhea 15841, 15842; KEGG R00835; MetaNetX MNXR99907

2. 6-phosphogluconolactonase, EC 3.1.1.31
   6-phospho-D-glucono-1,5-lactone + H2O → 6-Phospho-D-gluconate + H+  (cytosol)
   Genes: k141_112_122 or k141_81_112 or k141_83_53 or k141_83_54 or k141_87_11
   Rhea 12556, 12557; KEGG R02035; MetaNetX MNXR102539

3. 6-phosphogluconate dehydratase, EC 4.2.1.12
   6-Phospho-D-gluconate → 2-Dehydro-3-deoxy-D-gluconate 6-phosphate + H2O  (cytosol)
   Genes: k141_54_244
   Rhea 17277, 17278; KEGG R02036; MetaNetX MNXR97898

4. 2-dehydro-3-deoxy-phosphogluconate aldolase, EC 4.1.2.14, 4.1.2.55
   2-Dehydro-3-deoxy-D-gluconate 6-phosphate → Glyceraldehyde 3-phosphate + Pyruvate  (cytosol)
   Genes: k141_85_4
   Rhea 17089, 17090; KEGG R05605; MetaNetX MNXR97897

5. Transaldolase, EC 2.2.1.2
   Glyceraldehyde 3-phosphate + Sedoheptulose 7-phosphate ⇌ D-Erythrose 4-phosphate + D-Fructose 6-phosphate  (cytosol)
   Genes: k141_45_3
   Rhea 17053, 17054; KEGG R01827; MetaNetX MNXR104715

6. Sedoheptulose 1,7-bisphosphate D-glyceraldehyde-3-phosphate-lyase, EC 4.1.2.13
   Sedoheptulose 1,7-bisphosphate ⇌ Dihydroxyacetone phosphate + D-Erythrose 4-phosphate  (cytosol)
   Genes: k141_108_32
   Rhea 30167, 30168; KEGG R01829; MetaNetX MNXR99461

7. Transketolase, EC 2.2.1.1
   D-Erythrose 4-phosphate + D-Xylulose 5-phosphate ⇌ D-Fructose 6-phosphate + Glyceraldehyde 3-phosphate  (cytosol)
   Genes: k141_26_64
   Rhea 27626, 27627; KEGG R01830; MetaNetX MNXR104869

8. Transketolase, EC 2.2.1.1
   Alpha-D-Ribose 5-phosphate + D-Xylulose 5-phosphate ⇌ Glyceraldehyde 3-phosphate + Sedoheptulose 7-phosphate  (cytosol)
   Genes: k141_26_64
   MetaNetX MNXR104868

9. Phosphofructokinase (s7p), EC 2.7.1.11
   ATP + Sedoheptulose 7-phosphate → ADP + H+ + Sedoheptulose 1,7-bisphosphate  (cytosol)
   Genes: k141_122_59 or k141_54_229
   Rhea 31443, 31444; KEGG R01843; MetaNetX MNXR102510

10. Sedoheptulose-bisphosphatase, EC 3.1.3.11, 3.1.3.37
   H2O + Sedoheptulose 1,7-bisphosphate → Phosphate + Sedoheptulose 7-phosphate  (cytosol)
   Genes: k141_83_46
   Rhea 17461, 17462; KEGG R01845; MetaNetX MNXR104279

11. Phosphogluconate dehydrogenase, EC 1.1.1.351, 1.1.1.44
   6-Phospho-D-gluconate + NADP+ → CO2 + NADPH + D-Ribulose 5-phosphate  (cytosol)
   Genes: k141_83_52
   Rhea 10116, 10117; KEGG R01528; MetaNetX MNXR100389

12. Ribulose 5-phosphate 3-epimerase, EC 5.1.3.1
   D-Ribulose 5-phosphate ⇌ D-Xylulose 5-phosphate  (cytosol)
   Genes: k141_8_111
   Rhea 13677, 13678; KEGG R01529; MetaNetX MNXR104083

13. Ribose-5-phosphate isomerase, EC 5.3.1.6
   Alpha-D-Ribose 5-phosphate ⇌ D-Ribulose 5-phosphate  (cytosol)
   Genes: k141_26_63 or k141_54_26
   MetaNetX MNXR104084

14. Glucose 6 phosphate isomerase, EC 5.1.3.15, 5.3.1.9
   D-Glucose 6-phosphate ⇌ Beta D glucose 6 phosphate  (cytosol)
   Genes: k141_54_289
   MetaNetX MNXR99909

15. Beta-D-Glucose-6-phosphate NADP+ 1-oxoreductase, EC 1.1.1.363, 1.1.1.49
   Beta D glucose 6 phosphate + NADP+ → 6-phospho-D-glucono-1,5-lactone + H+ + NADPH  (cytosol)
   Genes: k141_83_53
   KEGG R02736; MetaNetX MNXR99903

Subsystem: Pentose phosphate pathway